4-hydroxybenzoate biosynthesis I (eukaryotes) in an organism or community that the file does not name
Subsystem of 374_genome (pavan-kumar-s/community_modelling), a genome-scale metabolic model of an organism or community that the file does not name. It holds 4 reactions and 2 genes.

1. L-Tryptophan:2-oxoglutarate aminotransferase (rxn00483_c0), EC 2.6.1.1, 2.6.1.57, 2.6.1.27
   2-Oxoglutarate + L-Tryptophan <=> L-Glutamate + Indolepyruvate  (cytosol)
   Genes: NODE_1_327083_328207

2. 5-Hydroxy-L-tryptophan:2-oxoglutarate aminotransferase (rxn01947_c0), EC 2.6.1.1, 2.6.1.57, 2.6.1.27
   2-Oxoglutarate + 5-Hydroxy-L-tryptophan <=> L-Glutamate + 5-Hydroxyindolepyruvate  (cytosol)
   Genes: NODE_1_327083_328207

3. 4-hydroxybenzaldehyde:NAD+ oxidoreductase (rxn00957_c0), EC 1.2.1.28
   H2O + NAD + p-Hydroxybenzaldehyde <=> 2 H+ + NADH + 4-Hydroxybenzoate  (cytosol)
   Genes: NODE_2_489650_488361

4. 3-hydroxybenzaldehyde:NAD+ oxidoreductase (rxn07482_c0), EC 1.2.1.28
   H2O + NAD + 3-Hydroxybenzaldehyde <=> 2 H+ + NADH + 3-Hydroxybenzoate  (cytosol)
   Genes: NODE_2_489650_488361